Metabolic pathways - Shewanella halifaxensis (part 8 of 9)
KEGG pathway shl01100
Organism: Shewanella halifaxensis (Prokaryotes > Bacteria > other Gammaproteobacteria > Shewanella)
Genes are placed on KEGG's reference pathway by orthology. The organism may not use every step.

Further reactions:
Inositol 1-phosphate <=> myo-Inositol. Inositol 1-phosphate + H2O <=> myo-Inositol + Orthophosphate (R01185, EC 3.1.3.25). Catalysed by myo-inositol-1(or 4)-monophosphatase: Shal_1568.
2-Polyprenyl-6-methoxyphenol <=> 2-Polyprenyl-6-methoxy-1,4-benzoquinone. 2-Polyprenyl-6-methoxyphenol + Oxygen <=> 2-Polyprenyl-6-methoxy-1,4-benzoquinone + H2O (R08773, EC 1.14.13.-). Catalysed by 2-octaprenyl-6-methoxyphenol hydroxylase: Shal_3377.
2-Polyprenyl-6-methoxy-1,4-benzoquinone <=> 2-Polyprenyl-3-methyl-6-methoxy-1,4-benzoquinone. 2-Polyprenyl-6-methoxy-1,4-benzoquinone + S-Adenosyl-L-methionine <=> 2-Polyprenyl-3-methyl-6-methoxy-1,4-benzoquinone + S-Adenosyl-L-homocysteine (R08774). Catalysed by demethylmenaquinone methyltransferase / 2-methoxy-6-polyprenyl-1,4-benzoquinol methylase: Shal_3879.
2-Polyprenyl-3-methyl-6-methoxy-1,4-benzoquinone <=> 2-Polyprenyl-3-methyl-5-hydroxy-6-methoxy-1,4-benzoquinone. 2-Polyprenyl-3-methyl-6-methoxy-1,4-benzoquinone + Reduced acceptor + Oxygen <=> 2-Polyprenyl-3-methyl-5-hydroxy-6-methoxy-1,4-benzoquinone + Acceptor + H2O (R08775, EC 1.14.13.-). Catalysed by 3-demethoxyubiquinol 3-hydroxylase: Shal_3220.
Links Ubiquinol and Ubiquinone. 2 Ubiquinol + Oxygen + 4 H+ <=> 2 Ubiquinone + 2 H2O + 4 H+ (R11325, EC 7.1.1.7). Catalysed by cytochrome bd ubiquinol oxidase subunit I: Shal_1164, Shal_1381; cytochrome bd ubiquinol oxidase subunit II: Shal_1382.
meso-2,6-Diaminoheptanedioate <=> UDP-N-acetylmuramoyl-L-alanyl-gamma-D-glutamyl-meso-2,6-diaminopimelate. ATP + UDP-N-acetylmuramoyl-L-alanyl-D-glutamate + meso-2,6-Diaminoheptanedioate <=> ADP + Orthophosphate + UDP-N-acetylmuramoyl-L-alanyl-gamma-D-glutamyl-meso-2,6-diaminopimelate (R02788, EC 6.3.2.13). Catalysed by UDP-N-acetylmuramoyl-L-alanyl-D-glutamate--2,6-diaminopimelate ligase: Shal_0450.
UDP-N-acetylmuramoyl-L-alanyl-gamma-D-glutamyl-meso-2,6-diaminopimelate <=> UDP-N-acetylmuramoyl-L-alanyl-D-glutamyl-6-carboxy-L-lysyl-D-alanyl-D-alanine. ATP + UDP-N-acetylmuramoyl-L-alanyl-gamma-D-glutamyl-meso-2,6-diaminopimelate + D-Alanyl-D-alanine <=> ADP + Orthophosphate + UDP-N-acetylmuramoyl-L-alanyl-D-glutamyl-6-carboxy-L-lysyl-D-alanyl-D-alanine (R04617, EC 6.3.2.10). Catalysed by UDP-N-acetylmuramoyl-tripeptide--D-alanyl-D-alanine ligase: Shal_0451.
UDP-N-acetylmuramoyl-L-alanyl-D-glutamyl-6-carboxy-L-lysyl-D-alanyl-D-alanine <=> Undecaprenyl-diphospho-N-acetylmuramoyl-L-alanyl-D-glutamyl-meso-2,6-diaminopimeloyl-D-alanyl-D-alanine. UDP-N-acetylmuramoyl-L-alanyl-D-glutamyl-6-carboxy-L-lysyl-D-alanyl-D-alanine + di-trans,poly-cis-Undecaprenyl phosphate <=> UMP + Undecaprenyl-diphospho-N-acetylmuramoyl-L-alanyl-D-glutamyl-meso-2,6-diaminopimeloyl-D-alanyl-D-alanine (R05630, EC 2.7.8.13). Catalysed by phospho-N-acetylmuramoyl-pentapeptide-transferase: Shal_0452.
Undecaprenyl-diphospho-N-acetylmuramoyl-L-alanyl-D-glutamyl-meso-2,6-diaminopimeloyl-D-alanyl-D-alanine <=> Undecaprenyl-diphospho-N-acetylmuramoyl-(N-acetylglucosamine)-L-alanyl-D-glutamyl-meso-2,6-diaminopimeloyl-D-alanyl-D-alanine. Undecaprenyl-diphospho-N-acetylmuramoyl-L-alanyl-D-glutamyl-meso-2,6-diaminopimeloyl-D-alanyl-D-alanine + UDP-N-acetyl-alpha-D-glucosamine <=> Undecaprenyl-diphospho-N-acetylmuramoyl-(N-acetylglucosamine)-L-alanyl-D-glutamyl-meso-2,6-diaminopimeloyl-D-alanyl-D-alanine + UDP (R05032, EC 2.4.1.227). Catalysed by UDP-N-acetylglucosamine--N-acetylmuramyl-(pentapeptide) pyrophosphoryl-undecaprenol N-acetylglucosamine transferase: Shal_0455.
UDP-glucose <=> D-Glucose 1-phosphate. UDP-glucose + H2O <=> UMP + D-Glucose 1-phosphate (R00287, EC 3.6.1.9). Catalysed by nucleoside triphosphate diphosphatase: Shal_1220.
Cellobiose <=> D-Glucose. Cellobiose + H2O <=> 2 D-Glucose (R00306, EC 3.2.1.21). Catalysed by beta-glucosidase: Shal_1522.
Cellodextrin <=> Cellobiose. Cellodextrin + (n-2) H2O <=> (n-2) D-Glucose + Cellobiose (R02887, EC 3.2.1.21). Catalysed by beta-glucosidase: Shal_1522.
beta-D-Glucoside <=> D-Glucose. beta-D-Glucoside + H2O <=> D-Glucose + ROH (R03527, EC 3.2.1.21). Catalysed by beta-glucosidase: Shal_1522.
O-Succinyl-L-homoserine <=> 2-Oxobutanoate. O-Succinyl-L-homoserine + H2O <=> 2-Oxobutanoate + Succinate + Ammonia (R00999, EC 2.5.1.48). Catalysed by cystathionine gamma-synthase: Shal_0622.
O-Succinyl-L-homoserine <=> L-Homocysteine. O-Succinyl-L-homoserine + Hydrogen sulfide <=> L-Homocysteine + Succinate (R01288, EC 2.5.1.48). Catalysed by cystathionine gamma-synthase: Shal_0622.
(Indol-3-yl)acetamide <=> Indole-3-acetate. (Indol-3-yl)acetamide + H2O <=> Indole-3-acetate + Ammonia (R03096, EC 3.5.1.4). Catalysed by amidase: Shal_2134.
3-Indoleacetonitrile <=> Indole-3-acetate. 3-Indoleacetonitrile + 2 H2O <=> Indole-3-acetate + Ammonia (R03093, EC 3.5.5.1). Catalysed by nitrilase: Shal_2959.
3-Oxoadipyl-CoA <=> 3-Oxoadipate. Succinyl-CoA + 3-Oxoadipate <=> Succinate + 3-Oxoadipyl-CoA (R02990, EC 2.8.3.6). Catalysed by 3-oxoadipate CoA-transferase, alpha subunit: Shal_2955; 3-oxoadipate CoA-transferase, beta subunit: Shal_2956.
3-Hydroxyanthranilate <=> Cinnavalininate. 2 3-Hydroxyanthranilate + 4 Oxygen <=> Cinnavalininate + 2 Superoxide + 2 Hydrogen peroxide + 2 H+ (R02670, EC 1.11.1.21, 1.11.1.6). Catalysed by catalase: Shal_0729, Shal_4193; catalase-peroxidase: Shal_1888.
Nicotinate D-ribonucleotide <=> Deamino-NAD+. Deamino-NAD+ + H2O <=> AMP + Nicotinate D-ribonucleotide (R03004, EC 3.6.1.9). Catalysed by nucleoside triphosphate diphosphatase: Shal_1220.
Nicotinate D-ribonucleotide <=> Nicotinate D-ribonucleoside. Nicotinate D-ribonucleotide + H2O <=> Nicotinate D-ribonucleoside + Orthophosphate (R03346, EC 3.1.3.5). Catalysed by 5'-nucleotidase: Shal_1362; 5'-nucleotidase: Shal_1675; 5'/3'-nucleotidase: Shal_1227; 5'-nucleotidase / UDP-sugar diphosphatase: Shal_2226, Shal_2390, Shal_3368.
Nicotinate D-ribonucleoside <=> Nicotinate. Nicotinate D-ribonucleoside + Orthophosphate <=> Nicotinate + alpha-D-Ribose 1-phosphate + H+ (R02295, EC 2.4.2.1). Catalysed by purine-nucleoside phosphorylase: Shal_2543; purine-nucleoside phosphorylase: Shal_0726, Shal_3133, Shal_3869.
NAD+ <=> NADP+. ATP + NAD+ <=> ADP + NADP+ (R00104, EC 2.7.1.23). Catalysed by NAD+ kinase: Shal_3082.
NAD+ <=> Nicotinamide. NAD+ + Histone N6-acetyl-L-lysine + H2O <=> Nicotinamide + Histone-L-lysine + O-Acetyl-ADP-ribose + H+ (R10633, EC 2.3.1.286). Catalysed by NAD-dependent protein deacetylase/lipoamidase: Shal_2481.
NAD+ <=> Nicotinamide. NAD+ + Protein N6-acetyl-L-lysine + H2O <=> Nicotinamide + Protein lysine + O-Acetyl-ADP-ribose + H+ (R10634, EC 2.3.1.286). Catalysed by NAD-dependent protein deacetylase/lipoamidase: Shal_2481.
NAD+ <=> NADP+. NADPH + NAD+ + H+ <=> NADP+ + NADH + H+ (R13176, EC 7.1.1.1). Catalysed by proton-translocating NAD(P)+ transhydrogenase subunit alpha: Shal_3544, Shal_3545; proton-translocating NAD(P)+ transhydrogenase subunit beta: Shal_3546.
dGDP <=> dGTP. dGTP + Pyruvate <=> dGDP + Phosphoenolpyruvate (R01858, EC 2.7.1.40). Catalysed by pyruvate kinase: Shal_1947.
dGDP <=> dGMP. ATP + dGMP <=> ADP + dGDP (R02090, EC 2.7.4.8). Catalysed by guanylate kinase: Shal_0392.
dCDP <=> dCMP. ATP + dCMP <=> ADP + dCDP (R01665, EC 2.7.4.25). Catalysed by CMP/dCMP kinase: Shal_2044.
4-Methyl-2-oxopentanoate <=> L-Leucine. L-Leucine + H2O + NAD+ <=> 4-Methyl-2-oxopentanoate + Ammonia + NADH + H+ (R01088, EC 1.4.1.9). Catalysed by leucine dehydrogenase: Shal_1711.
Links Enzyme N6-(lipoyl)lysine + 4-Methyl-2-oxopentanoate and [Dihydrolipoyllysine-residue (2-methylpropanoyl)transferase] S-(3-methylbutanoyl)dihydrolipoyllysine. 4-Methyl-2-oxopentanoate + Enzyme N6-(lipoyl)lysine <=> [Dihydrolipoyllysine-residue (2-methylpropanoyl)transferase] S-(3-methylbutanoyl)dihydrolipoyllysine + CO2 (R01702, EC 1.2.4.4). Catalysed by 2-oxoisovalerate dehydrogenase E1 component subunit alpha: Shal_2234; 2-oxoisovalerate dehydrogenase E1 component subunit beta: Shal_2233.
L-Alanine <=> Pyruvate. L-Alanine + NAD+ + H2O <=> Pyruvate + Ammonia + NADH + H+ (R00396, EC 1.4.1.1). Catalysed by alanine dehydrogenase: Shal_2219.
L-Alanine <=> D-Alanine (R00401, EC 5.1.1.1). Catalysed by alanine racemase: Shal_3669.
Formate <=> CO2. Formate + NAD+ <=> H+ + CO2 + NADH (R00519, EC 1.17.1.9). Catalysed by formate dehydrogenase major subunit: Shal_0105, Shal_0109, Shal_0113, Shal_0662, Shal_0807; formate dehydrogenase iron-sulfur subunit: Shal_0106, Shal_0110, Shal_0114, Shal_0494; formate dehydrogenase subunit gamma: Shal_0107, Shal_0111, Shal_0115, Shal_0495, Shal_1410, Shal_4014, Shal_4023.
L-Citrulline <=> L-Arginine. L-Arginine + H2O <=> L-Citrulline + Ammonia (R00552, EC 3.5.3.6). Catalysed by arginine deiminase: Shal_0689.
4-Guanidinobutanamide <=> 4-Guanidinobutanoate. 4-Guanidinobutanamide + H2O <=> 4-Guanidinobutanoate + Ammonia (R03180, EC 3.5.1.4). Catalysed by amidase: Shal_2134.
4-Guanidinobutanoate <=> 4-Aminobutanoate. L-Arginine + 4-Aminobutanoate <=> L-Ornithine + 4-Guanidinobutanoate (R01989, EC 2.1.4.1). Catalysed by glycine amidinotransferase: Shal_0690.
L-Arginine <=> D-Arginine (R00567, EC 5.1.1.10). Catalysed by amino-acid racemase: Shal_0991; amino-acid racemase: Shal_2833.
Indole <=> L-Tryptophan. L-Serine + Indole <=> L-Tryptophan + H2O (R00674, EC 4.2.1.20). Catalysed by tryptophan synthase alpha chain: Shal_1653; tryptophan synthase beta chain: Shal_1654.
Pyridoxal phosphate <=> Pyridoxamine phosphate. Pyridoxamine phosphate + H2O + Oxygen <=> Pyridoxal phosphate + Ammonia + Hydrogen peroxide (R00277, EC 1.4.3.5). Catalysed by pyridoxamine 5'-phosphate oxidase: Shal_1806.
Pyridoxamine phosphate <=> Pyridoxamine. ATP + Pyridoxamine <=> ADP + Pyridoxamine phosphate (R02493, EC 2.7.1.35). Catalysed by pyridoxine kinase: Shal_0356.
O-Phospho-L-serine <=> L-Cysteine. O-Phospho-L-serine + Hydrogen sulfide <=> L-Cysteine + Orthophosphate (R07274, EC 2.5.1.47). Catalysed by cysteine synthase: Shal_1937, Shal_2581, Shal_3743.
Androstenedione <=> Androsta-1,4-diene-3,17-dione. Androstenedione + Acceptor <=> Androsta-1,4-diene-3,17-dione + Reduced acceptor (R09884, EC 1.3.99.4). Catalysed by 3-oxosteroid 1-dehydrogenase: Shal_2097.
Androsta-1,4-diene-3,17-dione <=> 9alpha-Hydroxyandrosta-1,4-diene-3,17-dione. Androsta-1,4-diene-3,17-dione + 2 Reduced ferredoxin + 2 H+ + Oxygen <=> 9alpha-Hydroxyandrosta-1,4-diene-3,17-dione + 2 Oxidized ferredoxin + H2O (R09860, EC 1.14.15.30). Catalysed by 3-ketosteroid 9alpha-monooxygenase subunit A: Shal_2093; 3-ketosteroid 9alpha-monooxygenase subunit B: Shal_2102.
3-Hydroxy-9,10-secoandrosta-1,3,5(10)-triene-9,17-dione <=> 3,4-Dihydroxy-9,10-secoandrosta-1,3,5(10)-triene-9,17-dione. 3-Hydroxy-9,10-secoandrosta-1,3,5(10)-triene-9,17-dione + Reduced FMN + Oxygen <=> 3,4-Dihydroxy-9,10-secoandrosta-1,3,5(10)-triene-9,17-dione + FMN + H2O (R09819, EC 1.14.14.12). Catalysed by 3-hydroxy-9,10-secoandrosta-1,3,5(10)-triene-9,17-dione monooxygenase: Shal_2101; 3-hydroxy-9,10-secoandrosta-1,3,5(10)-triene-9,17-dione monooxygenase reductase component: Shal_2091.
3,4-Dihydroxy-9,10-secoandrosta-1,3,5(10)-triene-9,17-dione <=> 3-Hydroxy-5,9,17-trioxo-4,5:9,10-disecoandrosta-1(10),2-dien-4-oate. 3,4-Dihydroxy-9,10-secoandrosta-1,3,5(10)-triene-9,17-dione + Oxygen <=> 3-Hydroxy-5,9,17-trioxo-4,5:9,10-disecoandrosta-1(10),2-dien-4-oate (R04597, EC 1.13.11.25). Catalysed by 3,4-dihydroxy-9,10-secoandrosta-1,3,5(10)-triene-9,17-dione 4,5-dioxygenase: Shal_2124.
3-Hydroxy-5,9,17-trioxo-4,5:9,10-disecoandrosta-1(10),2-dien-4-oate <=> 3-[(3aS,4S,7aS)-7a-Methyl-1,5-dioxo-octahydro-1H-inden-4-yl]propanoate. 3-Hydroxy-5,9,17-trioxo-4,5:9,10-disecoandrosta-1(10),2-dien-4-oate + H2O <=> 3-[(3aS,4S,7aS)-7a-Methyl-1,5-dioxo-octahydro-1H-inden-4-yl]propanoate + (2Z,4Z)-2-Hydroxyhexa-2,4-dienoate (R09883, EC 3.7.1.17). Catalysed by 4,5:9,10-diseco-3-hydroxy-5,9,17-trioxoandrosta-1(10),2-diene-4-oate hydrolase: Shal_2118.
3-[(3aS,4S,7aS)-7a-Methyl-1,5-dioxo-octahydro-1H-inden-4-yl]propanoate <=> 3-[(3aS,4S,7aS)-7a-Methyl-1,5-dioxo-octahydro-1H-inden-4-yl]propanoyl-CoA. ATP + 3-[(3aS,4S,7aS)-7a-Methyl-1,5-dioxo-octahydro-1H-inden-4-yl]propanoate + CoA <=> AMP + Diphosphate + 3-[(3aS,4S,7aS)-7a-Methyl-1,5-dioxo-octahydro-1H-inden-4-yl]propanoyl-CoA (R10769, EC 6.2.1.41). Catalysed by HIP---CoA ligase: Shal_2098.
Thymine <=> Thymidine. Thymidine + Orthophosphate <=> Thymine + 2-Deoxy-D-ribose 1-phosphate (R01570, EC 2.4.2.2, 2.4.2.4). Catalysed by thymidine phosphorylase: Shal_3135; purine/pyrimidine-nucleoside phosphorylase: Shal_3756.
Thymidine <=> dTMP. ATP + Thymidine <=> ADP + dTMP (R01567, EC 2.7.1.21). Catalysed by thymidine kinase: Shal_2941.
dTTP <=> dTMP. dTTP + H2O <=> dTMP + Diphosphate (R11323, EC 3.6.1.9, 3.6.1.-). Catalysed by nucleoside triphosphate diphosphatase: Shal_1220; nucleoside triphosphate pyrophosphatase: Shal_3836.
dTMP <=> Thymine. dTMP + H2O <=> Thymine + 2-Deoxy-D-ribose 1-phosphate (R12956, EC 3.2.2.10). Catalysed by pyrimidine/purine-5'-nucleotide nucleosidase: Shal_3065.
Thymidine <=> dTMP. dTMP + H2O <=> Thymidine + Orthophosphate (R01569, EC 3.1.3.5, 3.1.3.89, 3.1.3.-). Catalysed by 5'-nucleotidase: Shal_1362; 5'-nucleotidase: Shal_1675; 5'/3'-nucleotidase: Shal_1227; 5'-deoxynucleotidase: Shal_2247; pyrimidine 5'-nucleotidase: Shal_2433; 5'-nucleotidase / UDP-sugar diphosphatase: Shal_2226, Shal_2390, Shal_3368.
7,8-Diaminononanoate <=> 8-Amino-7-(carboxyamino)nonanoate. 7,8-Diaminononanoate + CO2 <=> 8-Amino-7-(carboxyamino)nonanoate (R12933, EC 6.3.3.3). Catalysed by dethiobiotin synthetase: Shal_2474.
3-Hydroxypimeloyl-CoA <=> 3-Oxopimeloyl-CoA. 3-Hydroxypimeloyl-CoA + NAD+ <=> 3-Oxopimeloyl-CoA + NADH + H+ (R05305, EC 1.1.1.35). Catalysed by 3-hydroxyacyl-CoA dehydrogenase / enoyl-CoA hydratase / 3-hydroxybutyryl-CoA epimerase: Shal_2670; 3-hydroxyacyl-CoA dehydrogenase / enoyl-CoA hydratase / 3-hydroxybutyryl-CoA epimerase / enoyl-CoA isomerase: Shal_0016.
3-Oxopimeloyl-CoA <=> Glutaryl-CoA. 3-Oxopimeloyl-CoA + CoA <=> Glutaryl-CoA + Acetyl-CoA (R05586, EC 2.3.1.16). Catalysed by acetyl-CoA acyltransferase: Shal_0015, Shal_2671.
Biotin <=> Biotinyl-5'-AMP. ATP + Biotin <=> Diphosphate + Biotinyl-5'-AMP (R01074, EC 6.3.4.15). Catalysed by BirA family transcriptional regulator, biotin operon repressor / biotin---[acetyl-CoA-carboxylase] ligase: Shal_4150.
Biotinyl-5'-AMP <=> Holo-[carboxylase]. Biotinyl-5'-AMP + Apo-[carboxylase] <=> AMP + Holo-[carboxylase] (R05145, EC 6.3.4.15). Catalysed by BirA family transcriptional regulator, biotin operon repressor / biotin---[acetyl-CoA-carboxylase] ligase: Shal_4150.
Urea <=> HCO3-. Urea + 2 H2O <=> HCO3- + 2 Ammonia (R13420, EC 3.5.1.5). Catalysed by urease subunit alpha: Shal_3467; urease subunit beta: Shal_3466; urease subunit gamma: Shal_3465.
HCO3- <=> CO2. HCO3- + H+ <=> CO2 + H2O (R10092, EC 4.2.1.1). Catalysed by carbonic anhydrase: Shal_2313.
7,8-Dihydrobiopterin <=> Biopterin. 7,8-Dihydrobiopterin + NADP+ <=> Biopterin + NADPH + H+ (R12644, EC 1.5.1.33). Catalysed by pteridine reductase: Shal_2019.
Tetrahydrobiopterin <=> Biopterin. Tetrahydrobiopterin + 2 NADP+ <=> Biopterin + 2 NADPH + 2 H+ (R01812, EC 1.5.1.33). Catalysed by pteridine reductase: Shal_2019.
Tetrahydrobiopterin <=> 4a-Hydroxytetrahydrobiopterin. L-Phenylalanine + Tetrahydrobiopterin + Oxygen <=> L-Tyrosine + 4a-Hydroxytetrahydrobiopterin (R07211, EC 1.14.16.1). Catalysed by phenylalanine-4-hydroxylase: Shal_1531.
4a-Hydroxytetrahydrobiopterin <=> Dihydrobiopterin. 4a-Hydroxytetrahydrobiopterin <=> Dihydrobiopterin + H2O (R04734, EC 4.2.1.96). Catalysed by 4a-hydroxytetrahydrobiopterin dehydratase: Shal_1532.
Tetrahydrobiopterin <=> 7,8-Dihydrobiopterin. Tetrahydrobiopterin + NADP+ <=> 7,8-Dihydrobiopterin + NADPH + H+ (R11765, EC 1.5.1.3, 1.5.1.33). Catalysed by dihydrofolate reductase: Shal_0910; pteridine reductase: Shal_2019.
Naringenin <=> Naringenin 7-O-beta-D-glucoside. Naringenin 7-O-beta-D-glucoside + H2O <=> Naringenin + beta-D-Glucose (R13081, EC 3.2.1.21). Catalysed by beta-glucosidase: Shal_1522.
(S)-4-Hydroxymandelonitrile <=> Dhurrin. Dhurrin + H2O <=> (S)-4-Hydroxymandelonitrile + beta-D-Glucose (R10035, EC 3.2.1.21). Catalysed by beta-glucosidase: Shal_1522.
Reduced FMN <=> FMN. Reduced FMN + NADP+ <=> FMN + NADPH + H+ (R05706, EC 1.5.1.38). Catalysed by FMN reductase (NADPH): Shal_1282.
Reduced FMN <=> Dimethylbenzimidazole. Reduced FMN + Oxygen <=> Dimethylbenzimidazole + D-Erythrose 4-phosphate + H2O (R09083, EC 1.13.11.79). Catalysed by 5,6-dimethylbenzimidazole synthase: Shal_0741.
Reduced FMN <=> Prenylated FMNH2. Dimethylallyl phosphate + Reduced FMN <=> Prenylated FMNH2 + Orthophosphate (R11225, EC 2.5.1.129). Catalysed by flavin prenyltransferase: Shal_0744.
Formaldehyde <=> S-(Hydroxymethyl)glutathione. Glutathione + Formaldehyde <=> S-(Hydroxymethyl)glutathione (R06982, EC 4.4.1.22). Catalysed by S-(hydroxymethyl)glutathione synthase: Shal_3474, Shal_4035.
S-(Hydroxymethyl)glutathione <=> S-Formylglutathione. S-(Hydroxymethyl)glutathione + NAD+ <=> S-Formylglutathione + NADH + H+ (R06983, EC 1.1.1.284). Catalysed by S-(hydroxymethyl)glutathione dehydrogenase / alcohol dehydrogenase: Shal_3111, Shal_4033.
S-Formylglutathione <=> Formate. S-Formylglutathione + H2O <=> Formate + Glutathione (R00527, EC 3.1.2.12). Catalysed by S-formylglutathione hydrolase: Shal_4032.
Methylamine <=> N-Methyl-L-glutamate. Methylamine + L-Glutamate <=> Ammonia + N-Methyl-L-glutamate (R01586, EC 2.1.1.21). Catalysed by methylamine---glutamate N-methyltransferase subunit C: Shal_3299.
Trimethylamine <=> Trimethylamine N-oxide. Trimethylamine + 2 Ferricytochrome c + H2O <=> Trimethylamine N-oxide + 2 Ferrocytochrome c + 2 H+ (R02560, EC 1.7.2.3). Catalysed by trimethylamine-N-oxide reductase (cytochrome c): Shal_3415; trimethylamine-N-oxide reductase (cytochrome c): Shal_2153.
D-Galactaro-1,4-lactone <=> 5-Dehydro-4-deoxy-D-glucarate (R10847, EC 5.5.1.27). Catalysed by D-galactarolactone cycloisomerase: Shal_0409.
Molybdoenzyme molybdenum cofactor <=> Guanylyl molybdenum cofactor. Molybdoenzyme molybdenum cofactor + GTP <=> Guanylyl molybdenum cofactor + Diphosphate (R11581, EC 2.7.7.77). Catalysed by molybdenum cofactor guanylyltransferase: Shal_0146.
Molybdoenzyme molybdenum cofactor <=> Cytidylyl molybdenum cofactor. Molybdoenzyme molybdenum cofactor + CTP <=> Cytidylyl molybdenum cofactor + Diphosphate (R11582, EC 2.7.7.76). Catalysed by molybdenum cofactor cytidylyltransferase: Shal_0647.
Propanoate <=> Propanoyl-CoA. ATP + Propanoate + CoA <=> AMP + Diphosphate + Propanoyl-CoA (R00925, EC 6.2.1.1, 6.2.1.17). Catalysed by acetyl-CoA synthetase: Shal_1697; propionyl-CoA synthetase: Shal_2900.
Propanoate <=> Propanoyl-CoA. Acetyl-CoA + Propanoate <=> Acetate + Propanoyl-CoA (R00928, EC 2.8.3.1). Catalysed by propionate CoA-transferase: Shal_2741.
Propanoate <=> Propanoyl phosphate. ATP + Propanoate <=> ADP + Propanoyl phosphate (R01353, EC 2.7.2.1). Catalysed by acetate kinase: Shal_2595, Shal_2738.
myo-Inositol 4-phosphate <=> myo-Inositol. myo-Inositol 4-phosphate + H2O <=> myo-Inositol + Orthophosphate (R01186, EC 3.1.3.25). Catalysed by myo-inositol-1(or 4)-monophosphatase: Shal_1568.
Putrescine <=> N-Acetylputrescine. Acetyl-CoA + Putrescine <=> CoA + N-Acetylputrescine (R01154, EC 2.3.1.57). Catalysed by diamine N-acetyltransferase: Shal_1088.
3,4-Dihydroxymandelaldehyde <=> 3,4-Dihydroxyphenylethyleneglycol. 3,4-Dihydroxyphenylethyleneglycol + NAD+ <=> 3,4-Dihydroxymandelaldehyde + NADH + H+ (R04880, EC 1.1.1.1). Catalysed by S-(hydroxymethyl)glutathione dehydrogenase / alcohol dehydrogenase: Shal_3111, Shal_4033; acetaldehyde dehydrogenase / alcohol dehydrogenase: Shal_2250; alcohol dehydrogenase: Shal_0083, Shal_1196, Shal_4036.
Creatinine <=> N-Methylhydantoin. Creatinine + H2O <=> N-Methylhydantoin + Ammonia (R02922, EC 3.5.4.21). Catalysed by cytosine/creatinine deaminase: Shal_2160.
L-Glutamate 5-semialdehyde <=> L-Glutamate. L-Glutamate 5-semialdehyde + NAD+ + H2O <=> L-Glutamate + NADH + H+ (R00245, EC 1.2.1.88). Catalysed by RHH-type transcriptional regulator, proline utilization regulon repressor / proline dehydrogenase / delta 1-pyrroline-5-carboxylate dehydrogenase: Shal_3585.
3'-Phosphoadenylyl sulfate <=> Adenylyl sulfate. 3'-Phosphoadenylyl sulfate + H2O <=> Adenylyl sulfate + Orthophosphate (R00508, EC 3.1.3.7). Catalysed by 3'(2'), 5'-bisphosphate nucleotidase: Shal_1523, Shal_4161.
Lactose <=> alpha-D-Glucose + D-Galactose. Lactose + H2O <=> alpha-D-Glucose + D-Galactose (R01678, EC 3.2.1.23). Catalysed by beta-galactosidase: Shal_0667.
Raffinose <=> Sucrose. Raffinose + H2O <=> D-Galactose + Sucrose (R01103, EC 3.2.1.22). Catalysed by alpha-galactosidase: Shal_2427.
Melibiose <=> D-Glucose. Melibiose + H2O <=> D-Galactose + D-Glucose (R01101, EC 3.2.1.22). Catalysed by alpha-galactosidase: Shal_2427.
D-Gal alpha 1->6D-Gal alpha 1->6D-Glucose <=> D-Galactose. D-Gal alpha 1->6D-Gal alpha 1->6D-Glucose + H2O <=> D-Galactose + Melibiose (R05549, EC 3.2.1.22). Catalysed by alpha-galactosidase: Shal_2427.
Raffinose <=> Stachyose. Stachyose + H2O <=> Raffinose + D-Galactose (R03634, EC 3.2.1.22). Catalysed by alpha-galactosidase: Shal_2427.
sn-Glycerol 3-phosphate <=> Glycerone phosphate. sn-Glycerol 3-phosphate + NAD+ <=> Glycerone phosphate + NADH + H+ (R00842, EC 1.1.1.94). Catalysed by glycerol-3-phosphate dehydrogenase (NAD(P)+): Shal_0046.
sn-Glycerol 3-phosphate <=> Glycerone phosphate. sn-Glycerol 3-phosphate + NADP+ <=> Glycerone phosphate + NADPH + H+ (R00844, EC 1.1.1.94). Catalysed by glycerol-3-phosphate dehydrogenase (NAD(P)+): Shal_0046.
sn-Glycerol 3-phosphate <=> Glycerol. ATP + Glycerol <=> ADP + sn-Glycerol 3-phosphate (R00847, EC 2.7.1.30). Catalysed by glycerol kinase: Shal_0444.
sn-Glycerol 3-phosphate <=> Glycerone phosphate. sn-Glycerol 3-phosphate + FAD <=> Glycerone phosphate + FADH2 (R00848, EC 1.1.5.3). Catalysed by glycerol-3-phosphate dehydrogenase: Shal_0805, Shal_3329.
sn-Glycerol 3-phosphate <=> 1-Acyl-sn-glycerol 3-phosphate. Acyl phosphate + sn-Glycerol 3-phosphate <=> 1-Acyl-sn-glycerol 3-phosphate + Orthophosphate (R12241, EC 2.3.1.275). Catalysed by acyl phosphate:glycerol-3-phosphate acyltransferase: Shal_1010.
Acylglycerone phosphate <=> O-Alkylglycerone phosphate. Acylglycerone phosphate + Long-chain alcohol <=> O-Alkylglycerone phosphate + Long-chain acid anion (R04311, EC 2.5.1.26). Catalysed by alkyldihydroxyacetonephosphate synthase: Shal_3330.
1-Organyl-2-lyso-sn-glycero-3-phosphocholine <=> 1-Radyl-2-acyl-sn-glycero-3-phosphocholine. 1-Radyl-2-acyl-sn-glycero-3-phosphocholine + H2O <=> 1-Organyl-2-lyso-sn-glycero-3-phosphocholine + Carboxylate (R07387, EC 3.1.1.4). Catalysed by phospholipase A1/A2: Shal_2004, Shal_3535.
1,2-Diacyl-sn-glycerol <=> Phosphatidate. ATP + 1,2-Diacyl-sn-glycerol <=> ADP + Phosphatidate (R02240, EC 2.7.1.107). Catalysed by diacylglycerol kinase (ATP): Shal_1740.
N-Acetyl-D-glucosamine 6-phosphate <=> D-Glucosamine 6-phosphate. N-Acetyl-D-glucosamine 6-phosphate + H2O <=> D-Glucosamine 6-phosphate + Acetate (R02059, EC 3.5.1.25). Catalysed by N-acetylglucosamine-6-phosphate deacetylase: Shal_1150.
1-Aminocyclopropane-1-carboxylate <=> 2-Oxobutanoate. 1-Aminocyclopropane-1-carboxylate + H2O <=> 2-Oxobutanoate + Ammonia (R00997, EC 3.5.99.7). Catalysed by 1-aminocyclopropane-1-carboxylate deaminase: Shal_2401.
Taurocholate <=> Cholic acid. Taurocholate + H2O <=> Cholic acid + Taurine (R02797, EC 3.5.1.24). Catalysed by choloylglycine hydrolase: Shal_0591.
Glycocholate <=> Cholic acid. Glycocholate + H2O <=> Cholic acid + Glycine (R05835, EC 3.5.1.24). Catalysed by choloylglycine hydrolase: Shal_0591.
Lactosylceramide <=> Globotriaosylceramide. H2O + Globotriaosylceramide <=> D-Galactose + Lactosylceramide (R05961, EC 3.2.1.22). Catalysed by alpha-galactosidase: Shal_2427.
Globotriaosylceramide <=> Globoside. H2O + Globoside <=> N-Acetyl-D-galactosamine + Globotriaosylceramide (R05963, EC 3.2.1.52). Catalysed by hexosaminidase: Shal_1148.
GM3 <=> GM2. GM2 + H2O <=> GM3 + N-Acetyl-D-galactosamine (R06004, EC 3.2.1.52). Catalysed by hexosaminidase: Shal_1148.
CDP-diacylglycerol <=> Phosphatidylglycerophosphate. CDP-diacylglycerol + sn-Glycerol 3-phosphate <=> CMP + Phosphatidylglycerophosphate (R01801, EC 2.7.8.5). Catalysed by CDP-diacylglycerol---glycerol-3-phosphate 3-phosphatidyltransferase: Shal_2344.
Phosphatidylglycerophosphate <=> Phosphatidylglycerol. Phosphatidylglycerophosphate + H2O <=> Phosphatidylglycerol + Orthophosphate (R02029, EC 3.1.3.27). Catalysed by phosphatidylglycerophosphatase A: Shal_1211; phosphatidylglycerophosphatase B: Shal_3935.
Cardiolipin <=> Phosphatidylglycerol. 2 Phosphatidylglycerol <=> Cardiolipin + Glycerol (R07390, EC 2.7.8.-). Catalysed by cardiolipin synthase A/B: Shal_2224.
Cardiolipin <=> Phosphatidylglycerol. Phosphatidylglycerol + Phosphatidylethanolamine <=> Cardiolipin + Ethanolamine (R11062, EC 2.7.8.-). Catalysed by cardiolipin synthase C: Shal_1545.
D-Glucose 6-phosphate <=> D-Fructose 6-phosphate (R00771, EC 5.3.1.9). Catalysed by glucose-6-phosphate isomerase: Shal_1121.
Lactosylceramide <=> Glucosylceramide. Lactosylceramide + H2O <=> Glucosylceramide + D-Galactose (R03355, EC 3.2.1.23). Catalysed by beta-galactosidase: Shal_0667.
Lactosylceramide sulfate <=> Gangliotriaosylceramide-II3 sulfate. Gangliotriaosylceramide-II3 sulfate + H2O <=> Lactosylceramide sulfate + N-Acetyl-D-galactosamine (R12963, EC 3.2.1.52). Catalysed by hexosaminidase: Shal_1148.
Glutathione <=> Cys-Gly. Glutathione + H2O <=> Cys-Gly + L-Glutamate (R00494, EC 3.4.19.13). Catalysed by gamma-glutamyltranspeptidase / glutathione hydrolase: Shal_2420.
Cys-Gly <=> Glycine + L-Cysteine. Cys-Gly + H2O <=> L-Cysteine + Glycine (R00899, EC 3.4.11.1, 3.4.11.2, 3.4.11.23, 3.4.13.-). Catalysed by leucyl aminopeptidase: Shal_0962, Shal_2845, Shal_3903; aminopeptidase N: Shal_0877, Shal_2363; dipeptidase D: Shal_2429, Shal_3175; PepB aminopeptidase: Shal_0756.
Glutathione <=> (5-L-Glutamyl)-L-amino acid. Glutathione + L-Amino acid <=> Cys-Gly + (5-L-Glutamyl)-L-amino acid (R01262, EC 2.3.2.2). Catalysed by gamma-glutamyltranspeptidase / glutathione hydrolase: Shal_2420.
Glutathione <=> R-S-Glutathione. RX + Glutathione <=> Halide + R-S-Glutathione (R03522, EC 2.5.1.18). Catalysed by glutathione S-transferase: Shal_0195, Shal_1728, Shal_3262.
R-S-Glutathione <=> R-S-Cysteinylglycine. R-S-Glutathione + H2O <=> R-S-Cysteinylglycine + L-Glutamate (R03916, EC 2.3.2.2). Catalysed by gamma-glutamyltranspeptidase / glutathione hydrolase: Shal_2420.
R-S-Cysteinylglycine <=> S-Substituted L-cysteine. R-S-Cysteinylglycine + H2O <=> S-Substituted L-cysteine + Glycine (R04951, EC 3.4.11.1, 3.4.11.2, 3.4.11.23, 3.4.13.-). Catalysed by leucyl aminopeptidase: Shal_0962, Shal_2845, Shal_3903; aminopeptidase N: Shal_0877, Shal_2363; dipeptidase D: Shal_2429, Shal_3175; PepB aminopeptidase: Shal_0756.
Glutathione disulfide <=> Glutathione. 2 Glutathione + NADP+ <=> Glutathione disulfide + NADPH + H+ (R00115, EC 1.8.1.7). Catalysed by glutathione reductase (NADPH): Shal_0190.
Glutathione disulfide <=> Glutathione. Hydrogen peroxide + 2 Glutathione <=> Glutathione disulfide + 2 H2O (R00274, EC 1.11.1.9). Catalysed by glutathione peroxidase: Shal_3051.
Tetrathionate <=> Thiosulfate. Tetrathionate + 2 e- <=> 2 Thiosulfate (R10150). Catalysed by tetrathionate reductase subunit A: Shal_4008.
Peptide <=> L-Proline. Peptide + H2O <=> L-Proline + Peptide (R00135, EC 3.4.11.5). Catalysed by proline iminopeptidase: Shal_0361.
